Carbon metabolism - Alistipes onderdonkii subsp. vulgaris
KEGG pathway aok01200
Organism: Alistipes onderdonkii subsp. vulgaris (Prokaryotes > Bacteria > Bacteroidota > Alistipes)
Genes are placed on KEGG's reference pathway by orthology. The organism may not use every step.
Class: Pathway map

Carbon metabolism is the most basic aspect of life. This map presents an overall view of central carbon metabolism, where the number of carbons is shown for each compound denoted by a circle, excluding a cofactor (CoA, CoM, THF, or THMPT) that is replaced by an asterisk. The map contains carbon utilization pathways of glycolysis (map00010), pentose phosphate pathway (map00030), and citrate cycle (map00020), and six known carbon fixation pathways (map00710 and map00720) as well as some pathways of methane metabolism (map00680). The six carbon fixation pathways are: (1) reductive pentose phosphate cycle (Calvin cycle) in plants and cyanobacteria that perform oxygenic photosynthesis, (2) reductive citrate cycle in photosynthetic green sulfur bacteria and some chemolithoautotrophs, (3) 3-hydroxypropionate bi-cycle in photosynthetic green nonsulfur bacteria, two variants of 4-hydroxybutyrate pathways in Crenarchaeota called (4) hydroxypropionate-hydroxybutyrate cycle and (5) dicarboxylate-hydroxybutyrate cycle, and (6) reductive acetyl-CoA pathway in methanogenic bacteria.

[Glycolysis (Embden-Meyerhof pathway), glucose => pyruvate (module M00001, complete in this genome)]
1) alpha-D-Glucose => alpha-D-Glucose 6-phosphate. ATP + alpha-D-Glucose <=> ADP + alpha-D-Glucose 6-phosphate (R01786, EC 2.7.1.2). Catalysed by glucokinase: A3BBH6_01370, A3BBH6_02090, A3BBH6_14920.
2) alpha-D-Glucose 6-phosphate <=> D-Fructose 6-phosphate (R13199, EC 5.3.1.9). Catalysed by glucose-6-phosphate isomerase: pgi (A3BBH6_07470).
3) D-Fructose 6-phosphate => D-Fructose 1,6-bisphosphate. ATP + D-Fructose 6-phosphate <=> ADP + D-Fructose 1,6-bisphosphate (R00756, EC 2.7.1.11). Catalysed by 6-phosphofructokinase 1: pfkA (A3BBH6_04960); ATP-dependent phosphofructokinase / diphosphate-dependent phosphofructokinase: pfp (A3BBH6_25020).
4) D-Fructose 1,6-bisphosphate <=> Glycerone phosphate + D-Glyceraldehyde 3-phosphate (R01068, EC 4.1.2.13). Catalysed by fructose-bisphosphate aldolase, class II: A3BBH6_16190; fructose-bisphosphate aldolase, class I: A3BBH6_28540.
5) Glycerone phosphate <=> D-Glyceraldehyde 3-phosphate. D-Glyceraldehyde 3-phosphate <=> Glycerone phosphate (R01015, EC 5.3.1.1). Catalysed by triosephosphate isomerase (TIM): tpiA (A3BBH6_09410).
6) D-Glyceraldehyde 3-phosphate <=> 3-Phospho-D-glyceroyl phosphate. D-Glyceraldehyde 3-phosphate + Orthophosphate + NAD+ <=> 3-Phospho-D-glyceroyl phosphate + NADH + H+ (R01061, EC 1.2.1.12). Catalysed by glyceraldehyde 3-phosphate dehydrogenase (phosphorylating): A3BBH6_18960.
7) 3-Phospho-D-glyceroyl phosphate <=> 3-Phospho-D-glycerate. ATP + 3-Phospho-D-glycerate <=> ADP + 3-Phospho-D-glyceroyl phosphate (R01512, EC 2.7.2.3). Catalysed by phosphoglycerate kinase: pgk (A3BBH6_13150).
8) 3-Phospho-D-glycerate <=> 2-Phospho-D-glycerate. 2-Phospho-D-glycerate <=> 3-Phospho-D-glycerate (R01518, EC 5.4.2.11, 5.4.2.12). Catalysed by 2,3-bisphosphoglycerate-dependent phosphoglycerate mutase: gpmA (A3BBH6_28520); 2,3-bisphosphoglycerate-independent phosphoglycerate mutase: gpmI (A3BBH6_25650).
9) 2-Phospho-D-glycerate <=> Phosphoenolpyruvate. 2-Phospho-D-glycerate <=> Phosphoenolpyruvate + H2O (R00658, EC 4.2.1.11). Catalysed by enolase 1/2/3: eno (A3BBH6_17870).
10) Phosphoenolpyruvate => Pyruvate. ATP + Pyruvate <=> ADP + Phosphoenolpyruvate (R00200, EC 2.7.1.40). Catalysed by pyruvate kinase: A3BBH6_22610.

[Pentose phosphate pathway, non-oxidative phase, fructose-6P => ribose-5P (module M00007, complete in this genome)]
1) D-Fructose 6-phosphate + D-Glyceraldehyde 3-phosphate <=> D-Erythrose 4-phosphate + D-Xylulose 5-phosphate (R01067, EC 2.2.1.1). Catalysed by transketolase: A3BBH6_20030.
2) D-Erythrose 4-phosphate + D-Fructose 6-phosphate <=> Sedoheptulose 7-phosphate + D-Glyceraldehyde 3-phosphate. Sedoheptulose 7-phosphate + D-Glyceraldehyde 3-phosphate <=> D-Erythrose 4-phosphate + D-Fructose 6-phosphate (R08575, EC 2.2.1.2). Catalysed by transaldolase: A3BBH6_08250, tal (A3BBH6_17240).
3) Sedoheptulose 7-phosphate + D-Glyceraldehyde 3-phosphate <=> D-Ribose 5-phosphate + D-Xylulose 5-phosphate (R01641, EC 2.2.1.1). Catalysed by transketolase: A3BBH6_20030.
4) D-Xylulose 5-phosphate <=> D-Ribulose 5-phosphate. D-Ribulose 5-phosphate <=> D-Xylulose 5-phosphate (R01529, EC 5.1.3.1). Catalysed by ribulose-phosphate 3-epimerase: A3BBH6_02300.
5) D-Ribulose 5-phosphate <=> D-Ribose 5-phosphate. D-Ribose 5-phosphate <=> D-Ribulose 5-phosphate (R01056, EC 5.3.1.6). Catalysed by ribose 5-phosphate isomerase B: A3BBH6_02600.

[Glycine cleavage system (module M00621, complete in this genome)]
1) Glycine + Lipoylprotein <=> [Protein]-S8-aminomethyldihydrolipoyllysine + CO2 (R03425, EC 1.4.4.2). Catalysed by glycine cleavage system P protein (glycine dehydrogenase): gcvP (A3BBH6_17590).
2) [Protein]-S8-aminomethyldihydrolipoyllysine + Tetrahydrofolate <=> Dihydrolipoylprotein + 5,10-Methylenetetrahydrofolate + Ammonia (R04125, EC 2.1.2.10). Catalysed by glycine cleavage system T protein (aminomethyltransferase): gcvT (A3BBH6_07340).
3) Dihydrolipoylprotein => Lipoylprotein. Dihydrolipoylprotein + NAD+ <=> Lipoylprotein + NADH + H+ (R03815, EC 1.8.1.4). Catalysed by dihydrolipoyl dehydrogenase: lpdA2 (A3BBH6_29070).
4) From the substrate of step 2: Glycine + Tetrahydrofolate => Ammonia + 5,10-Methylenetetrahydrofolate. Glycine + Tetrahydrofolate + NAD+ <=> 5,10-Methylenetetrahydrofolate + Ammonia + CO2 + NADH + H+ (R01221, EC 1.4.1.27). Catalysed by glycine cleavage system P protein (glycine dehydrogenase): gcvP; dihydrolipoyl dehydrogenase: lpdA2; glycine cleavage system T protein (aminomethyltransferase): gcvT; glycine cleavage system H protein: gcvH (A3BBH6_18200).

[Serine biosynthesis, glycerate-3P => serine (module M00020, complete in this genome)]
1) 3-Phospho-D-glycerate => 3-Phosphonooxypyruvate. 3-Phospho-D-glycerate + NAD+ <=> 3-Phosphonooxypyruvate + NADH + H+ (R01513, EC 1.1.1.95). Catalysed by D-3-phosphoglycerate dehydrogenase / 2-oxoglutarate reductase: A3BBH6_28940.
2) 3-Phosphonooxypyruvate => O-Phospho-L-serine. O-Phospho-L-serine + 2-Oxoglutarate <=> 3-Phosphonooxypyruvate + L-Glutamate (R04173, EC 2.6.1.52). Catalysed by phosphoserine aminotransferase: serC (A3BBH6_28950).
3) O-Phospho-L-serine => L-Serine. O-Phospho-L-serine + H2O <=> L-Serine + Orthophosphate (R00582, EC 3.1.3.3). Catalysed by phosphoserine phosphatase: A3BBH6_00290.

[Pyruvate oxidation, pyruvate => acetyl-CoA (module M00307, complete in this genome)]
1) Pyruvate + Thiamin diphosphate => 2-(alpha-Hydroxyethyl)thiamine diphosphate. Reaction R00014. No gene is listed for this step.
2) 2-(alpha-Hydroxyethyl)thiamine diphosphate + Enzyme N6-(lipoyl)lysine => [Dihydrolipoyllysine-residue acetyltransferase] S-acetyldihydrolipoyllysine + Thiamin diphosphate. Reaction R03270. No gene is listed for this step.
3) [Dihydrolipoyllysine-residue acetyltransferase] S-acetyldihydrolipoyllysine => Acetyl-CoA + Enzyme N6-(dihydrolipoyl)lysine. Reaction R02569. No gene is listed for this step.
Alternative to steps 1-3: Pyruvate => Acetyl-CoA. Pyruvate + CoA + NAD+ <=> Acetyl-CoA + CO2 + NADH + H+ (R00209, EC 1.2.1.104). Catalysed by dihydrolipoyl dehydrogenase: lpdA2. Alternatively: 2 Reduced ferredoxin + Acetyl-CoA + CO2 + 2 H+ <=> 2 Oxidized ferredoxin + Pyruvate + CoA (R01196, EC 1.2.7.1, 1.2.7.11). Catalysed by 2-oxoglutarate/2-oxoacid ferredoxin oxidoreductase subunit alpha: A3BBH6_23570, A3BBH6_28910; 2-oxoglutarate/2-oxoacid ferredoxin oxidoreductase subunit beta: A3BBH6_23560, A3BBH6_28900; pyruvate-ferredoxin/flavodoxin oxidoreductase: A3BBH6_22210. Alternatively: Pyruvate + CoA + Oxidized flavodoxin <=> Acetyl-CoA + CO2 + Reduced flavodoxin (R10866, EC 1.2.8.1). Catalysed by pyruvate-ferredoxin/flavodoxin oxidoreductase: A3BBH6_22210.
4) Enzyme N6-(dihydrolipoyl)lysine => Enzyme N6-(lipoyl)lysine. Enzyme N6-(dihydrolipoyl)lysine + NAD+ <=> Enzyme N6-(lipoyl)lysine + NADH + H+ (R07618, EC 1.8.1.4). Catalysed by dihydrolipoyl dehydrogenase: lpdA2.

[CAM (Crassulacean acid metabolism), light (module M00169, complete in this genome)]
1) (S)-Malate <=> Pyruvate + CO2. (S)-Malate + NADP+ <=> Pyruvate + CO2 + NADPH + H+ (R00216, EC 1.1.1.40). Catalysed by malate dehydrogenase (oxaloacetate-decarboxylating)(NADP+): A3BBH6_02530.
2) Pyruvate => Phosphoenolpyruvate. ATP + Pyruvate + Orthophosphate <=> AMP + Phosphoenolpyruvate + Diphosphate (R00206, EC 2.7.9.1). Catalysed by pyruvate, orthophosphate dikinase: A3BBH6_21920.

[Reductive citrate cycle (Arnon-Buchanan cycle) (module M00173, partly present)]
1) Acetyl-CoA <=> Pyruvate. Reaction R01196 (A3BBH6_23570, A3BBH6_28910, A3BBH6_23560, A3BBH6_28900, A3BBH6_22210), as in the alternative to steps 1-3 of module M00307. Alternatively: Reaction R10866 (A3BBH6_22210), as in the alternative to steps 1-3 of module M00307.
2) Pyruvate => Phosphoenolpyruvate. Reaction R00206 (A3BBH6_21920), as in step 2 of module M00169.
3) Phosphoenolpyruvate => Oxaloacetate. Reaction R00345. No gene is listed for this step.
Alternative to steps 2-3: Pyruvate => Oxaloacetate. ATP + Pyruvate + HCO3- <=> ADP + Orthophosphate + Oxaloacetate (R00344, EC 6.4.1.1). Catalysed by pyruvate carboxylase subunit B: oadA (A3BBH6_26290).
4) Oxaloacetate <=> (S)-Malate. (S)-Malate + NAD+ <=> Oxaloacetate + NADH + H+ (R00342, EC 1.1.1.37). Catalysed by malate dehydrogenase: A3BBH6_16240, mdh (A3BBH6_18190).
5) (S)-Malate <=> Fumarate. (S)-Malate <=> Fumarate + H2O (R01082, EC 4.2.1.2). Catalysed by fumarate hydratase, class I: fumB (A3BBH6_16200).
6) Fumarate <=> Succinate. Quinone + Succinate <=> Hydroquinone + Fumarate (R02164, EC 1.3.5.1). Catalysed by succinate dehydrogenase flavoprotein subunit: A3BBH6_04830; succinate dehydrogenase iron-sulfur subunit: A3BBH6_04840; succinate dehydrogenase cytochrome b subunit: A3BBH6_04820.
7) Succinate <=> Succinyl-CoA. Reaction R00405. No gene is listed for this step.
8) Succinyl-CoA <=> 2-Oxoglutarate. 2 Reduced ferredoxin + Succinyl-CoA + CO2 + 2 H+ <=> 2 Oxidized ferredoxin + 2-Oxoglutarate + CoA (R01197, EC 1.2.7.11, 1.2.7.3). Catalysed by 2-oxoglutarate/2-oxoacid ferredoxin oxidoreductase subunit alpha: A3BBH6_23570, A3BBH6_28910; 2-oxoglutarate/2-oxoacid ferredoxin oxidoreductase subunit beta: A3BBH6_23560, A3BBH6_28900; 2-oxoglutarate ferredoxin oxidoreductase subunit delta: A3BBH6_28920; 2-oxoglutarate ferredoxin oxidoreductase subunit gamma: A3BBH6_28890.
9) 2-Oxoglutarate <=> Isocitrate. Reaction R00267. No gene is listed for this step.
10) Isocitrate => cis-Aconitate. Reaction R01900. No gene is listed for this step.
11) cis-Aconitate => Citrate. Reaction R01325. No gene is listed for this step.
12) Citrate => (3S)-Citryl-CoA. Reaction R01322. No gene is listed for this step.
13) (3S)-Citryl-CoA => Oxaloacetate + Acetyl-CoA. Reaction R00354. No gene is listed for this step.

[Propanoyl-CoA metabolism, propanoyl-CoA => succinyl-CoA (module M00741, partly present)]
1) Propanoyl-CoA => (S)-Methylmalonyl-CoA. Reaction R01859. No gene is listed for this step.
2) (S)-Methylmalonyl-CoA => (R)-Methylmalonyl-CoA. (R)-Methylmalonyl-CoA <=> (S)-Methylmalonyl-CoA (R02765, EC 5.1.99.1). Catalysed by methylmalonyl-CoA/ethylmalonyl-CoA epimerase: A3BBH6_25230.
3) (R)-Methylmalonyl-CoA <=> Succinyl-CoA (R00833, EC 5.4.99.2). Catalysed by methylmalonyl-CoA mutase: A3BBH6_03240, A3BBH6_03250.

[Further reactions]
(2S)-Ethylmalonyl-CoA <=> (2R)-Ethylmalonyl-CoA (R09979, EC 5.1.99.1). Catalysed by methylmalonyl-CoA/ethylmalonyl-CoA epimerase: A3BBH6_25230.
D-Erythrose 4-phosphate + Glycerone phosphate => Sedoheptulose 1,7-bisphosphate. Sedoheptulose 1,7-bisphosphate <=> Glycerone phosphate + D-Erythrose 4-phosphate (R01829, EC 4.1.2.13). Catalysed by fructose-bisphosphate aldolase, class II: A3BBH6_16190; fructose-bisphosphate aldolase, class I: A3BBH6_28540.
Hydrogen peroxide => Oxygen. 2 Hydrogen peroxide <=> Oxygen + 2 H2O (R00009, EC 1.11.1.6). Catalysed by catalase: katA (A3BBH6_01720).
Glycine => L-Serine. 5,10-Methylenetetrahydrofolate + Glycine + H2O <=> Tetrahydrofolate + L-Serine (R00945, EC 2.1.2.1). Catalysed by glycine hydroxymethyltransferase: glyA (A3BBH6_27290).
Coenzyme M 7-mercaptoheptanoylthreonine-phosphate heterodisulfide => Coenzyme B + Coenzyme M. Coenzyme B + Coenzyme M + 2 Oxidized ferredoxin <=> Coenzyme M 7-mercaptoheptanoylthreonine-phosphate heterodisulfide + 2 Reduced ferredoxin + 2 H+ (R11931, EC 1.8.7.3). Catalysed by heterodisulfide reductase subunit A2: A3BBH6_05090; heterodisulfide reductase subunit B2: A3BBH6_05100; heterodisulfide reductase subunit C2: A3BBH6_05110.
Coenzyme M 7-mercaptoheptanoylthreonine-phosphate heterodisulfide => Coenzyme B + Coenzyme M. Coenzyme B + Coenzyme M + 2 Coenzyme F420 + 2 Reduced ferredoxin + 2 H+ <=> Coenzyme M 7-mercaptoheptanoylthreonine-phosphate heterodisulfide + 2 Reduced coenzyme F420 + 2 Oxidized ferredoxin (R11928, EC 1.8.98.4). Catalysed by heterodisulfide reductase subunit A2: A3BBH6_05090; heterodisulfide reductase subunit B2: A3BBH6_05100; heterodisulfide reductase subunit C2: A3BBH6_05110.
Coenzyme M 7-mercaptoheptanoylthreonine-phosphate heterodisulfide => Coenzyme B + Coenzyme M. Coenzyme B + Coenzyme M + 2 Reduced ferredoxin + 2 H+ <=> Coenzyme M 7-mercaptoheptanoylthreonine-phosphate heterodisulfide + 2 Oxidized ferredoxin + 2 Hydrogen (R11943, EC 1.8.98.5). Catalysed by heterodisulfide reductase subunit A2: A3BBH6_05090; heterodisulfide reductase subunit B2: A3BBH6_05100; heterodisulfide reductase subunit C2: A3BBH6_05110.
Coenzyme M 7-mercaptoheptanoylthreonine-phosphate heterodisulfide => Coenzyme B + Coenzyme M. Coenzyme B + Coenzyme M + 2 Reduced ferredoxin + 2 CO2 + 2 H+ <=> Coenzyme M 7-mercaptoheptanoylthreonine-phosphate heterodisulfide + 2 Oxidized ferredoxin + 2 Formate (R11944, EC 1.8.98.6). Catalysed by heterodisulfide reductase subunit A2: A3BBH6_05090; heterodisulfide reductase subunit B2: A3BBH6_05100; heterodisulfide reductase subunit C2: A3BBH6_05110.
Acetate <=> Acetyl phosphate. ATP + Acetate <=> ADP + Acetyl phosphate (R00315, EC 2.7.2.1). Catalysed by acetate kinase: A3BBH6_22660.
Acetate => Acetyl-CoA. ATP + Acetate + CoA <=> AMP + Diphosphate + Acetyl-CoA (R00235, EC 6.2.1.1). Catalysed by acetyl-CoA synthetase: A3BBH6_06980.
10-Formyltetrahydrofolate => 5,10-Methenyltetrahydrofolate. 5,10-Methenyltetrahydrofolate + H2O <=> 10-Formyltetrahydrofolate + H+ (R01655, EC 3.5.4.9). Catalysed by methylenetetrahydrofolate dehydrogenase (NADP+) / methenyltetrahydrofolate cyclohydrolase: folD (A3BBH6_03900).
5,10-Methenyltetrahydrofolate => 5,10-Methylenetetrahydrofolate. 5,10-Methylenetetrahydrofolate + NADP+ <=> 5,10-Methenyltetrahydrofolate + NADPH (R01220, EC 1.5.1.5). Catalysed by methylenetetrahydrofolate dehydrogenase (NADP+) / methenyltetrahydrofolate cyclohydrolase: folD.
5,10-Methylenetetrahydrofolate => 5-Methyltetrahydrofolate. 5-Methyltetrahydrofolate + NAD+ <=> 5,10-Methylenetetrahydrofolate + NADH + H+ (R07168, EC 1.5.1.54). Catalysed by methylenetetrahydrofolate reductase (NADH): A3BBH6_19960.
Oxaloacetate => Phosphoenolpyruvate. ATP + Oxaloacetate <=> ADP + Phosphoenolpyruvate + CO2 (R00341, EC 4.1.1.49). Catalysed by phosphoenolpyruvate carboxykinase (ATP): pckA (A3BBH6_15280).
D-Ribose 5-phosphate <=> 5-Phospho-alpha-D-ribose 1-diphosphate. ATP + D-Ribose 5-phosphate <=> AMP + 5-Phospho-alpha-D-ribose 1-diphosphate (R01049, EC 2.7.6.1). Catalysed by ribose-phosphate pyrophosphokinase: prsA (A3BBH6_23860).
2-Oxoglutarate => Succinyl-CoA. 2-Oxoglutarate + CoA + NAD+ <=> Succinyl-CoA + CO2 + NADH + H+ (R08549, EC 1.2.1.105). Catalysed by dihydrolipoyl dehydrogenase: lpdA2.
alpha-D-Glucose 6-phosphate <=> beta-D-Fructose 6-phosphate (R02740, EC 5.3.1.9). Catalysed by glucose-6-phosphate isomerase: pgi.
L-Serine => Ammonia + Pyruvate. L-Serine <=> Pyruvate + Ammonia (R00220, EC 4.3.1.17). Catalysed by L-serine dehydratase: A3BBH6_05340.

[Modules complete in this genome]
Serine biosynthesis, glycerate-3P => serine (M00020)
Glycolysis, core module involving three-carbon compounds (M00002)
PRPP biosynthesis, ribose-5P => PRPP (M00005)
Glycolysis (Embden-Meyerhof pathway), glucose => pyruvate (M00001)
Pentose phosphate pathway, non-oxidative phase, fructose-6P => ribose-5P (M00007)
Glycine cleavage system (M00621)
Pyruvate oxidation, pyruvate => acetyl-CoA (M00307)
CAM (Crassulacean acid metabolism), light (M00169)
